One subsystem of Skeletal Muscle ['T1(81414)'] (ACabbia/tissueModels-distance), a genome-scale metabolic model of an organism or community that the file does not name: 4 reactions and 9 genes.
The model file names no subsystems; reactions are grouped by the subsystem or pathway that their identifiers have in BiGG, VMH, KEGG or MetaCyc, so a group may be only a fragment of its pathway.

1. Glycolate oxidase, peroxisome, EC 1.1.3.15
   glycolate + dioxygen => glyoxylate + hydrogen peroxide  (peroxisome)
   Genes: HGNC:4809 or HGNC:4810

2. hydroxypyruvate decarboxylase, EC 4.1.1.40
   proton + 3-hydroxypyruvate => carbon dioxide + glycolaldehyde  (cytoplasm)

3. glyoxylate oxidase
   glyoxylate + water + NAD(1-) => 2 proton + NADH(2-) + oxalate(2-)  (cytoplasm)
   Genes: HGNC:19708 or HGNC:21481 or HGNC:28335 or HGNC:30866 or (HGNC:6535 and HGNC:6541) or HGNC:6535 or HGNC:6541 or HGNC:6544

4. hydroxypyruvate reductase (NADH)
   proton + 3-hydroxypyruvate + NADH(2-) => glycerate + NAD(1-)  (cytoplasm)
   Genes: HGNC:19708 or HGNC:21481 or HGNC:28335 or (HGNC:6535 and HGNC:6541) or HGNC:6535 or HGNC:6541 or HGNC:6544

Genes: HGNC:19708, HGNC:21481, HGNC:28335, HGNC:30866, HGNC:6535, HGNC:6541, HGNC:6544, HGNC:4809, HGNC:4810

Subsystem: Glyoxylate and dicarboxylate metabolism